One subsystem of iZM4_478 (danlab-uw/zmRBA), a genome-scale metabolic model of Zymomonas mobilis subsp. mobilis ZM4 = ATCC 31821: 11 reactions and 14 genes.

reaction | equation | compartment | EC | gene rule | PMID
enolase | D-Glycerate 2-phosphate ⇌ H2O + Phosphoenolpyruvate | cytoplasm | 4.2.1.11 | ZMO1608 | -
pyruvate kinase | ADP + H+ + Phosphoenolpyruvate → ATP + Pyruvate | cytoplasm | 2.7.1.40 | ZMO0152 | -
pyruvate dehydrogenase | CoA + NAD+ + Pyruvate → Acetyl-CoA + CO2 + NADH | cytoplasm | 1.2.4.1 | ZMO1605 and ZMO1606 and ZMO0510 and ZMO0512 | -
fructose-bisphosphate aldolase | D-Fructose 1,6-bisphosphate ⇌ Dihydroxyacetone phosphate + Glyceraldehyde 3-phosphate | cytoplasm | 4.1.2.13 | ZMO0179 | -
triose-phosphate isomerase | Dihydroxyacetone phosphate ⇌ Glyceraldehyde 3-phosphate | cytoplasm | 5.3.1.1 | ZMO0465 | -
glyceraldehyde-3-phosphate dehydrogenase | Glyceraldehyde 3-phosphate + NAD+ + Phosphate ⇌ 3-Phospho-D-glyceroyl phosphate + H+ + NADH | cytoplasm | 1.2.1.12 | ZMO0177 | -
phosphoglycerate kinase | 3-Phospho-D-glycerate + ATP ⇌ 3-Phospho-D-glyceroyl phosphate + ADP | cytoplasm | 2.7.2.3 | ZMO0178 | -
fructose-bisphosphatase | D-Fructose 1,6-bisphosphate + H2O → D-Fructose 6-phosphate + Phosphate | cytoplasm | 3.1.3.11 | ZMO0482 | -
glucose-6-phosphate isomerase | D-Glucose 6-phosphate ⇌ D-Fructose 6-phosphate | cytoplasm | 5.3.1.9 | ZMO1212 | -
hexokinase (D-glucose:ATP) | ATP + D-Glucose → ADP + D-Glucose 6-phosphate + H+ | cytoplasm | 2.7.1.1 | ZMO0369 | -
phosphoglycerate mutase | D-Glycerate 2-phosphate ⇌ 3-Phospho-D-glycerate | cytoplasm | 5.4.2.1 | ZMO1240 | -

Genes: ZMO1608, ZMO0179, ZMO0482, ZMO0177, ZMO0369, ZMO1605, ZMO1606, ZMO0510, ZMO0512, ZMO1212, ZMO0178, ZMO1240, ZMO0152, ZMO0465

Subsystem: Glycolysis/Gluconeogenesis